Path2Models BMID000000141935: beta-Alanine metabolism
Organism: Flavobacteriaceae bacterium (strain 3519-10)
4 reactions and 7 genes.
The model assigns no subsystems; reactions are grouped by the KEGG pathway of their KEGG reaction, so a group may be only a fragment of its pathway. Arrows are two-way because the pipeline did not curate directions.

1. 4-aminobutanal:NAD+ 1-oxidoreductase (MNXR337_i), EC 1.2.1.-, 1.2.1.19, 1.2.1.3
   H2O + 4-ammoniobutanal + NAD(+) <-> 2 H(+) + NADH(2-) + 4-aminobutanoate  (intracellular)
   Genes: FIC_00788 or FIC_01042 or FIC_01836

2. 3-aminopropanal:NAD+ oxidoreductase (MNXR938_i), EC 1.2.1.-, 1.2.1.19, 1.2.1.3, 1.2.1.5, 1.2.1.8
   H2O + 3-ammoniopropanal + NAD(+) <-> 2 H(+) + NADH(2-) + beta-alanine zwitterion  (intracellular)
   Genes: FIC_00788 or FIC_01042 or FIC_01836

3. (R)-Pantoate:beta-alanine ligase (AMP-forming) (MNXR4088_i), EC 6.3.2.1
   H(+) + diphosphate(3-) + AMP + (R)-pantothenate <-> beta-alanine zwitterion + ATP + (R)-pantoate  (intracellular)
   Genes: FIC_00484 or MetaCyc_GHFZ_484_MONOMER

4. L-aspartate 1-carboxy-lyase (beta-alanine-forming) (MNXR855_i), EC 4.1.1.11, 4.1.1.15
   H(+) + L-aspartate(1-) <-> CO(2) + beta-alanine zwitterion  (intracellular)
   Genes: FIC_00707 or MetaCyc_GHFZ_707_MONOMER